Path2Models BMID000000142037: Sulfur metabolism
Organism: Clostridium botulinum (strain ATCC 19397 / Type A)
9 reactions and 16 genes.
The model assigns no subsystems; reactions are grouped by the KEGG pathway of their KEGG reaction, so a group may be only a fragment of its pathway. Arrows are two-way because the pipeline did not curate directions.

- acetate + L-cysteine zwitterion <=> O-acetyl-L-serine zwitterion + hydrogen sulfide in the intracellular. O3-acetyl-L-serine:hydrogen-sulfide 2-amino-2-carboxyethyltransferase (EC 2.5.1.47, 2.5.1.49, 2.5.1.65, 4.2.99.8), encoded by CLB_0246 or CLB_0765 or CLB_1210 or MetaCyc_GH1E_750_MONOMER or MetaCyc_GH1E_1790_MONOMER or MetaCyc_GH1E_235_MONOMER or MetaCyc_GH1E_1191_MONOMER.
- CoA + O-acetyl-L-serine zwitterion <=> acetyl-CoA(4-) + L-serine in the intracellular. acetyl-CoA:L-serine O-acetyltransferase (EC 2.3.1.30), encoded by CLB_0247 or MetaCyc_GH1E_236_MONOMER.
- 3 H2O + hydrogen sulfide + an oxidized electron acceptor <=> 6 H(+) + AH2 + HSO(3)(-) in the intracellular. hydrogen-sulfide:acceptor oxidoreductase (EC 1.8.99.1), encoded by MetaCyc_GH1E_982_MONOMER or MetaCyc_GH1E_983_MONOMER or MetaCyc_GH1E_984_MONOMER or MetaCyc_GH1E_1688_MONOMER.
- H(+) + thioredoxin disulfide + adenosine 3',5'-bisphosphate + HSO(3)(-) <=> thioredoxin + 3'-phosphoadenosine-5'-phosphosulfate in the intracellular. adenosine 3',5'-bisphosphate,sulfite:oxidized-thioredoxin oxidoreductase (3'-phosphoadenosine-5'-phosphosulfate -forming) (EC 1.8.4.8), encoded by MetaCyc_GH1E_1688_MONOMER.
- 8 H(+) + 3 reduced ferredoxin + HSO(3)(-) <=> 3 oxidized ferredoxin + 3 H2O + hydrogen sulfide in the intracellular. Hydrogen-sulfide:ferredoxin oxidoreductase (EC 1.8.7.1), encoded by MetaCyc_GH1E_1688_MONOMER.
- 3 H2O + 3 NADP(+) + hydrogen sulfide <=> 3 H(+) + 3 NADPH + HSO(3)(-) in the intracellular. hydrogen-sulfide:NADP+ oxidoreductase (EC 1.8.1.2, 1.8.2.2), encoded by MetaCyc_GH1E_1688_MONOMER.
- H(+) + hydrogen cyanide + trioxidosulfanidosulfate(1-) <=> H(+) + isothiocyanic acid + HSO(3)(-) in the intracellular. thiosulfate:cyanide sulfurtranserase (EC 2.8.1.1), encoded by MetaCyc_GH1E_1159_MONOMER or MetaCyc_GH1E_2526_MONOMER.
- CoA + O-succinyl-L-homoserinate(1-) <=> L-homoserine zwitterion + succinyl-CoA(5-) in the intracellular. Succinyl-CoA:L-homoserine O-succinyltransferase (EC 2.3.1.46), encoded by CLB_1811.
- H(+) + ATP + sulfate <=> diphosphate(3-) + adenosine 5'-phosphosulfate in the intracellular. ATP:sulfate adenylyltransferase (EC 2.7.7.4), no gene assigned.